s cell wall in Bifidobacterium animalis
Subsystem of Model Exported from COBRA Toolbox (aitorres2/Analysis-of-Metabolic-Interactions-in-a-Synthetic-Consortium-Including-Butyrogenic-Gut-Microbes), a genome-scale metabolic model of Bifidobacterium animalis. It holds 3 reactions and 2 genes.

1. Glycerol teichoic acid  n45   unlinked  unsubstituted
   45 CDPglycerol + UDP-N-acetyl-D-glucosamine + UDP-N-acetyl-D-mannosamine -> 45 CMP + Glycerol teichoic acid n45 unlinked unsubstituted C151H297N2O238P46 + 46 H+ + UDP + UMP  (cytosol)
   Genes: RVCYZ001404 and RVCYZ001405

2. Glycerol teichoic acid  n45   unlinked  D ala substituted
   45 D-Alanine + 45 ATP + 45 CDPglycerol + 45 H2O + UDP-N-acetyl-D-glucosamine + UDP-N-acetyl-D-mannosamine -> 45 AMP + 45 CMP + Glycerol teichoic acid n45 unlinked D ala substituted C286H612N47O328P46 + 91 H+ + 45 Diphosphate + UDP + UMP  (cytosol)
   Genes: RVCYZ001404 and RVCYZ001405

3. Glycerol teichoic acid  n45   unlinked  glucose substituted
   45 CDPglycerol + H2O + UDP-N-acetyl-D-glucosamine + UDP-N-acetyl-D-mannosamine + 45 UDPglucose -> 45 CMP + Glycerol teichoic acid n45 unlinked glucose substituted C421H749N2O464P46 + 91 H+ + 46 UDP + UMP  (cytosol)
   Genes: RVCYZ001404 and RVCYZ001405